One subsystem of EMBL GEMs Lactobacillus salivarius UCC118, a genome-scale metabolic model of Lactobacillus salivarius UCC118: 20 reactions and 8 genes.
The model file names no subsystems; reactions are grouped by the subsystem or pathway that their identifiers have in BiGG, VMH, KEGG or MetaCyc, so a group may be only a fragment of its pathway.

1. Homoserine O trans acetylase, EC 2.3.1.31
   Acetyl-CoA + L-Homoserine <=> Coenzyme A + O Acetyl L homoserine  (cytosol)
   Genes: YP_536602.1

2. O acetylhomoserine  thiol  lyase, EC 2.5.1.49
   Hydrogen sulfide + O Acetyl L homoserine => Acetate + H+ + L-Homocysteine  (cytosol)
   Genes: YP_534933.1

3. Adenosylhomocysteinase, EC 3.3.1.1
   S-Adenosyl-L-homocysteine + H2O <=> Adenosine + L-Homocysteine  (cytosol)

4. Homocysteine S-methyltransferase, EC 2.1.1.10
   S-Adenosyl-L-methionine + L-Homocysteine => S-Adenosyl-L-homocysteine + H+ + L-Methionine  (cytosol)
   Genes: YP_536577.1

5. S-adenosylhomocysteine nucleosidase, EC 3.2.2.9
   S-Adenosyl-L-homocysteine + H2O => Adenine + S-Ribosyl-L-homocysteine  (cytosol)
   Genes: YP_535752.1

6. S-ribosylhomocysteine cleavage enzyme, EC 4.4.1.21
   S-Ribosyl-L-homocysteine => 4,5-dihydroxy-2,3-pentanedione + L-Homocysteine  (cytosol)
   Genes: YP_536064.1

7. 4,5-dihydroxy-2,3-pentanedione cyclization (spontaneous)
   4,5-dihydroxy-2,3-pentanedione => H2O + 4-hydroxy-5-methyl-3(2H)-furanone  (cytosol)
   Genes: none (spontaneous)

8. Homocysteine Methyltransferase, EC 2.1.1.10
   L-Homocysteine + S-Methyl-L-methionine => H+ + 2 L-Methionine  (cytosol)
   Genes: YP_536577.1

9. Methionine adenosyltransferase, EC 2.5.1.6
   ATP + H2O + L-Methionine => S-Adenosyl-L-methionine + Phosphate + Diphosphate  (cytosol)
   Genes: YP_535334.1

10. Methionine oxidation (spontaneous)
   Hydrogen peroxide + L-Methionine => H2O + L-Methionine Sulfoxide  (cytosol)
   Genes: none (spontaneous)

11. L-methionine-S-oxide reductase, EC 1.8.4.14
   L-Methionine Sulfoxide + Reduced thioredoxin => H2O + L-Methionine + Oxidized thioredoxin  (cytosol)
   Genes: YP_534935.1

12. Methionine oxidation 2 (spontaneous)
   Hydrogen peroxide + L-Methionine => H2O + L-methionine-R-sulfoxide  (cytosol)
   Genes: none (spontaneous)

13. L-methionine-R-sulfoxide reductase, EC 1.8.4.14
   L-methionine-R-sulfoxide + Reduced thioredoxin => H2O + L-Methionine + Oxidized thioredoxin  (cytosol)
   Genes: YP_534935.1

14. Metb1, EC 2.5.1.48
   L-Cysteine + O Acetyl L homoserine => Acetate + L-Cystathionine + H+  (cytosol)
   Genes: YP_534933.1

15. Cystathionine g lyase, EC 4.4.1.1
   L-Cystathionine + H2O => 2-Oxobutanoate + L-Cysteine + Ammonium  (cytosol)
   Genes: YP_534933.1

16. O-succinylhomoserine lyase (L-cysteine), EC 2.5.1.48
   L-Cysteine + O-Succinyl-L-homoserine => L-Cystathionine + H+ + Succinate  (cytosol)
   Genes: YP_534933.1

17. Cystathionine b-lyase, EC 4.4.1.8
   L-Cystathionine + H2O => L-Homocysteine + Ammonium + Pyruvate  (cytosol)
   Genes: YP_536386.1

18. Homoserine O-succinyltransferase, EC 2.3.1.46
   L-Homoserine + Succinyl-CoA => Coenzyme A + O-Succinyl-L-homoserine  (cytosol)
   Genes: YP_536602.1

19. O-succinylhomoserine lyase (H2S), EC 2.5.1.48
   Hydrogen sulfide + O-Succinyl-L-homoserine => H+ + L-Homocysteine + Succinate  (cytosol)
   Genes: YP_534933.1

20. O succinylhomoserine lyase  elimination   reversible, EC 4.2.99.9
   H2O + O-Succinyl-L-homoserine => 2-Oxobutanoate + H+ + Ammonium + Succinate  (cytosol)
   Genes: YP_534933.1

Genes: YP_535752.1, YP_534933.1, YP_536386.1, YP_536577.1, YP_536602.1, YP_535334.1, YP_534935.1, YP_536064.1

Subsystem: Methionine Metabolism